NP_bin_53_pep (JianfengLiu1/Biohydrogen_GEMs_iMeta): ATP-driven transport
Organism: an organism or community that the file does not name
10 reactions and 2 genes.
The model file names no subsystems; reactions are grouped by the subsystem or pathway that their identifiers have in BiGG, VMH, KEGG or MetaCyc, so a group may be only a fragment of its pathway.

- L-Arginine [extracellular space] + ATP [cytosol] + H2O [cytosol] -> ADP [cytosol] + L-Arginine [cytosol] + H+ [cytosol] + Phosphate [cytosol]. L-arginine transport via ABC system (EC 3.6.3.21), encoded by NP_bin_53_GM001827.
- L-Asparagine [extracellular space] + ATP [cytosol] + H2O [cytosol] -> ADP [cytosol] + L-Asparagine [cytosol] + H+ [cytosol] + Phosphate [cytosol]. L-asparagine transport via ABC system, encoded by NP_bin_53_GM001827.
- ATP [cytosol] + Glycine [extracellular space] + H2O [cytosol] -> ADP [cytosol] + Glycine [cytosol] + H+ [cytosol] + Phosphate [cytosol]. Glycine transport via ABC system, encoded by NP_bin_53_GM001827.
- ATP [cytosol] + H2O [cytosol] + L-Lysine [extracellular space] -> ADP [cytosol] + H+ [cytosol] + L-Lysine [cytosol] + Phosphate [cytosol]. L-lysine transport via ABC system (EC 3.6.3.21), encoded by NP_bin_53_GM001827.
- ATP [cytosol] + H2O [cytosol] + Sodium [extracellular space] -> ADP [cytosol] + H+ [cytosol] + Sodium [cytosol] + Phosphate [cytosol]. NAabc, encoded by NP_bin_53_GM000674.
- ATP [cytosol] + H2O [cytosol] + L-Phenylalanine [extracellular space] -> ADP [cytosol] + H+ [cytosol] + L-Phenylalanine [cytosol] + Phosphate [cytosol]. PHEabc, encoded by NP_bin_53_GM001827.
- ATP [cytosol] + H2O [cytosol] + L-Serine [extracellular space] -> ADP [cytosol] + H+ [cytosol] + Phosphate [cytosol] + L-Serine [cytosol]. L-serine transport via ABC system, encoded by NP_bin_53_GM001827.
- ATP [cytosol] + H2O [cytosol] + L-Threonine [extracellular space] -> ADP [cytosol] + H+ [cytosol] + Phosphate [cytosol] + L-Threonine [cytosol]. L-threonine transport via ABC system, encoded by NP_bin_53_GM001827.
- ATP [cytosol] + H2O [cytosol] + L-Tryptophan [extracellular space] -> ADP [cytosol] + H+ [cytosol] + Phosphate [cytosol] + L-Tryptophan [cytosol]. TRPabc, encoded by NP_bin_53_GM001827.
- ATP [cytosol] + H2O [cytosol] + L-Tyrosine [extracellular space] -> ADP [cytosol] + H+ [cytosol] + Phosphate [cytosol] + L-Tyrosine [cytosol]. TYRabc, encoded by NP_bin_53_GM001827.

Genes: NP_bin_53_GM001827, NP_bin_53_GM000674